Arginine and proline metabolism in Escherichia coli P0305260 15
Subsystem of AGORA2 Escherichia coli P0305260 15, a genome-scale metabolic model of Escherichia coli P0305260 15, version 2.01. It holds 35 reactions and 30 genes.

1. 5-deoxyadenosine nuclosidase (5DOAN)
   5-Deoxyadenosine + Water => 5-deoxyribose + Adenine  (cytosol)

2. Trans-aconitate methyltransferase (ACONMT), EC 2.1.1.144
   trans-Aconitate + S-Adenosyl-L-methionine => E-3-carboxy-2-pentenedioate 6-methyl ester + S-Adenosyl-L-homocysteine  (cytosol)
   Genes: ECP030526015_RS08335
   MetaNetX MNXR441

3. acetylornithine transaminase (ACOTA), EC 2.6.1.11
   N(2)-acetyl-L-ornithine + 2-Oxoglutarate <=> 2-acetamido-5-oxopentanoate + L-glutamate  (cytosol)
   Genes: 1116088.3.4227_7.peg
   MetaNetX MNXR30610

4. glutamate 5-kinase (GLU5K), EC 2.7.2.11
   ATP + L-glutamate => ADP + L-Glutamate 5-phosphate  (cytosol)
   Genes: 1116088.3.298.peg
   MetaNetX MNXR32778

5. Glutamate-5-semialdehyde dehydrogenase, reversible (G5SDr), EC 1.2.1.41
   L-Glutamate 5-phosphate + proton + Nicotinamide adenine dinucleotide phosphate - reduced <=> L-Glutamate 5-semialdehyde + Nicotinamide adenine dinucleotide phosphate + hydrogenphosphate  (cytosol)
   Genes: ECP030526015_RS01525
   MetaNetX MNXR2454

6. ornithine transacetylase (ORNTAC), EC 2.3.1.35
   N(2)-acetyl-L-ornithine + L-glutamate <=> N-acetyl-L-glutamate(2-) + Ornithine  (cytosol)
   Genes: 1116088.3.4226_17.peg
   MetaNetX MNXR32051

7. acetylglutamate kinase (ACGK), EC 2.7.2.8
   N-acetyl-L-glutamate(2-) + ATP => N-acetyl-L-gamma-glutamyl phosphate(3-) + ADP  (cytosol)
   Genes: ECP030526015_RS21515
   MetaNetX MNXR382

8. Adenosylmethionine Decarboxylase (ADMDC), EC 4.1.1.50
   S-Adenosyl-L-methionine + proton => S-Adenosylmethioninamine + Carbon dioxide  (cytosol)
   Genes: ECP030526015_RS00550
   Rhea 15984; KEGG R00178; MetaNetX MNXR95455

9. allophanate hydrolase (ALPHNH), EC 3.5.1.54
   Allophanate + Water + 3 proton => 2 Carbon dioxide + 2 Ammonium  (cytosol)
   Genes: ECP030526015_RS03995 and ECP030526015_RS03990
   MetaNetX MNXR81667

10. amidase (AMID), EC 3.5.1.4
   4-Guanidinobutanamide + Water => 4-Guanidinobutanoate + Ammonium  (cytosol)
   Genes: ECP030526015_RS01205
   MetaNetX MNXR81677

11. amidase (AMID2), EC 3.5.1.4
   Water + 2-Phenylacetamide => Ammonium + phenylacetate  (cytosol)
   Genes: ECP030526015_RS01205
   MetaNetX MNXR81678

12. amidase (AMID4), EC 3.5.1.4
   Acetamide + Water => Acetate + Ammonium  (cytosol)
   Genes: ECP030526015_RS01205
   MetaNetX MNXR81680

13. amidase (AMID5), EC 3.5.1.4
   Acrylamide + Water => acrylate + Ammonium  (cytosol)
   Genes: ECP030526015_RS01205
   MetaNetX MNXR81681

14. arginine decarboxylase (ARGDC), EC 4.1.1.19
   L-arginine + proton => agmatinium(2+) + Carbon dioxide  (cytosol)
   Genes: ECP030526015_RS22285 or ECP030526015_RS15900
   MetaNetX MNXR778

15. agmatinase (AGMT), EC 3.5.3.11
   agmatinium(2+) + Water => Putrescine + Urea  (cytosol)
   Genes: ECP030526015_RS15895 or ECP030526015_RS24230
   MetaNetX MNXR558

16. Putrescine Transaminase (PTRCTA), EC 2.6.1.29
   2-Oxoglutarate + Putrescine => 4-Aminobutanal + L-glutamate  (cytosol)
   Genes: ECP030526015_RS16685
   MetaNetX MNXR32288

17. Arginine succinyltransferase (AST), EC 2.3.1.109
   L-arginine + Succinyl-CoA => Coenzyme A + proton + N2-Succinyl-L-arginine  (cytosol)
   Genes: ECP030526015_RS09475
   MetaNetX MNXR879

18. Succinylarginine dihydrolase (SADH), EC 2.6.1.69
   2 Water + 2 proton + N2-Succinyl-L-arginine => Carbon dioxide + 2 Ammonium + N2-Succinyl-L-ornithine  (cytosol)
   Genes: ECP030526015_RS09465
   MetaNetX MNXR84149

19. Succinylornithine transaminase (SOTA), EC 2.6.1.81
   2-Oxoglutarate + N2-Succinyl-L-ornithine => L-glutamate + N2-Succinyl-L-glutamate 5-semialdehyde  (cytosol)
   Genes: ECP030526015_RS09480
   MetaNetX MNXR32423

20. Succinylglutamic semialdehyde dehydrogenase (SGSAD), EC 1.2.1.71
   Water + Nicotinamide adenine dinucleotide + N2-Succinyl-L-glutamate 5-semialdehyde => 2 proton + Nicotinamide adenine dinucleotide - reduced + N2-Succinyl-L-glutamate  (cytosol)
   Genes: ECP030526015_RS09470
   MetaNetX MNXR4831

21. Succinylglutamate desuccinylase (SGDS), EC 3.5.1.96
   Water + N2-Succinyl-L-glutamate => L-glutamate + Succinate  (cytosol)
   Genes: ECP030526015_RS09460
   MetaNetX MNXR32394

22. Carbamate kinase (CBMK)
   ATP + Carbon dioxide + Ammonium => ADP + Carbamoyl phosphate + 2 proton  (cytosol)
   Genes: ECP030526015_RS02095 or ECP030526015_RS03120

23. L-Erythro-4-Hydroxyglutamate:2-Oxoglutarate Aminotransferase (EHGLAT), EC 2.6.1.1
   2-Oxoglutarate + erythro-4-hydroxy-L-glutamate(1-) => 4-hydroxy-2-oxoglutarate(2-) + L-glutamate  (cytosol)
   Genes: ECP030526015_RS05220
   MetaNetX MNXR33771

24. 2-dehydro-3-deoxy-phosphogluconate aldolase (DDPGA), EC 4.1.2.14
   4-hydroxy-2-oxoglutarate(2-) <=> glyoxylate + Pyruvate  (cytosol)
   Genes: ECP030526015_RS10050 and ECP030526015_RS10050
   MetaNetX MNXR1487

25. gamma-glutamyl-gamma aminobutyric acid dehydrogenase (GGGABADr), EC 1.2.1.-
   gamma-glutamyl-gamma-butyraldehyde + Water + Nicotinamide adenine dinucleotide phosphate <=> gamma-glutamyl-gamma aminobutyric acid + 2 proton + Nicotinamide adenine dinucleotide phosphate - reduced  (cytosol)
   Genes: ECP030526015_RS07415
   MetaNetX MNXR2598

26. Gamma-glutamyl-gamma aminobutyric acid dehydrogenase, NAD (GGGABARr), EC 1.2.1.-
   gamma-glutamyl-gamma-butyraldehyde + Water + Nicotinamide adenine dinucleotide <=> gamma-glutamyl-gamma aminobutyric acid + 2 proton + Nicotinamide adenine dinucleotide - reduced  (cytosol)
   Genes: ECP030526015_RS07415
   MetaNetX MNXR85589

27. methylthioadenosine nucleosidase (MTAN), EC 3.2.2.16
   5-Methylthioadenosine + Water => 5-Methylthio-D-ribose + Adenine  (cytosol)
   Genes: ECP030526015_RS00750 and ECP030526015_RS00750
   MetaNetX MNXR3638

28. L-ProlineNADP+ 5-oxidoreductase (P5CRyr), EC 1.5.1.2
   Nicotinamide adenine dinucleotide phosphate + L-proline <=> 1-Pyrroline-5-carboxylate + 2 proton + Nicotinamide adenine dinucleotide phosphate - reduced  (cytosol)
   Genes: ECP030526015_RS02440
   MetaNetX MNXR7299

29. L-ProlineNAD+ 5-Oxidoreductase (PRO1x), EC 1.5.1.2, 1.5.99.8
   Nicotinamide adenine dinucleotide + L-proline => 1-Pyrroline-5-carboxylate + 2 proton + Nicotinamide adenine dinucleotide - reduced  (cytosol)
   Genes: ECP030526015_RS02440
   Rhea 14108; KEGG R01248; MetaNetX MNXR102303

30. Proline Dehydrogenase (PROD2), EC 1.5.-.-, 1.5.99.8
   Flavin adenine dinucleotide oxidized + L-proline => 1-Pyrroline-5-carboxylate + Flavin adenine dinucleotide reduced + proton  (cytosol)
   Genes: ECP030526015_RS05675
   KEGG R10507; MetaNetX MNXR103187

31. Proline dehydrogenase (trans-4-Hydroxy-L-proline) (PROD3), EC 1.5.99.8
   trans-4-hydroxy-L-proline + Flavin adenine dinucleotide oxidized <=> L-1-Pyrroline-3-hydroxy-5-carboxylate + Flavin adenine dinucleotide reduced + proton  (cytosol)
   Genes: ECP030526015_RS05675
   MetaNetX MNXR85051

32. Glutathionylspermidine amidase (GSPMDA), EC 3.5.1.78
   Glutathionylspermidine + Water => Reduced glutathione + Spermidine  (cytosol)
   Genes: ECP030526015_RS16235
   MetaNetX MNXR2822

33. Glutathionylspermidine synthetase (GSPMDS), EC 6.3.1.8
   ATP + Reduced glutathione + Spermidine => ADP + Glutathionylspermidine + proton + hydrogenphosphate  (cytosol)
   Genes: ECP030526015_RS16235
   MetaNetX MNXR2823

34. Spermidine acetyltransferase (SPMDAT1), EC 2.3.1.57
   Acetyl-CoA + Spermidine => N(1)-acetylspermidinium(2+) + Coenzyme A + proton  (cytosol)
   Genes: ECP030526015_RS08605
   MetaNetX MNXR104491

35. Spermidine acetyltransferase (N8) (SPMDAT2), EC 2.3.1.57, 2.6.1.29
   Acetyl-CoA + Spermidine => Coenzyme A + proton + N(8)-acetylspermidinium(2+)  (cytosol)
   Genes: ECP030526015_RS08605
   MetaNetX MNXR104492

Genes: ECP030526015_RS21515, ECP030526015_RS08335, 1116088.3.4227_7.peg, ECP030526015_RS00550, ECP030526015_RS15895, ECP030526015_RS24230, ECP030526015_RS03995, ECP030526015_RS03990, ECP030526015_RS01205, ECP030526015_RS22285, ECP030526015_RS15900, ECP030526015_RS09475, ECP030526015_RS02095, ECP030526015_RS03120, ECP030526015_RS10050, ECP030526015_RS05220, ECP030526015_RS01525, ECP030526015_RS07415, 1116088.3.298.peg, ECP030526015_RS16235, ECP030526015_RS00750, 1116088.3.4226_17.peg, ECP030526015_RS02440, ECP030526015_RS05675, ECP030526015_RS16685, ECP030526015_RS09465, ECP030526015_RS09460, ECP030526015_RS09470, ECP030526015_RS09480, ECP030526015_RS08605